reductive TCA cycle II in an organism or community that the file does not name
Subsystem of Andres (Talon-Jost/SynCom), a genome-scale metabolic model of an organism or community that the file does not name. It holds 19 reactions and 16 genes.

1. (S)-malate:NAD+ oxidoreductase, EC 1.1.1.37
   NAD + L-Malate ⇌ H+ + NADH + Oxaloacetate  (cytosol)

2. (S)-malate hydro-lyase (fumarate-forming), EC 4.2.1.2
   L-Malate ⇌ H2O + Fumarate  (cytosol)
   Genes: gnl_DSMZ_unitig_0_quiver_consensus_1055339_1056694 or gnl_DSMZ_unitig_0_quiver_consensus_4995186_4996556 or gnl_DSMZ_unitig_0_quiver_consensus_5563917_5565257 or gnl_DSMZ_unitig_0_quiver_consensus_6948567_6949952

3. fumarate reductase, EC 1.3.5.1
   Fumarate + Menaquinol 8 → Succinate + Menaquinone 8  (cytosol)
   Genes: gnl_DSMZ_unitig_0_quiver_consensus_1882516_1882881 or gnl_DSMZ_unitig_0_quiver_consensus_1882894_1884657 or gnl_DSMZ_unitig_0_quiver_consensus_1884676_1885365

4. Succinate:CoA ligase (ADP-forming), EC 6.2.1.5
   ATP + CoA + Succinate ⇌ Phosphate + ADP + Succinyl-CoA  (cytosol)
   Genes: gnl_DSMZ_unitig_0_quiver_consensus_1891498_1892661 and gnl_DSMZ_unitig_0_quiver_consensus_1892664_1893524

5. 2-oxoglutarate synthase, EC 1.2.7.3, 1.2.7.9
   H+ + CO2 + Succinyl-CoA + 2 Reducedferredoxin ⇌ 2-Oxoglutarate + CoA + 2 Oxidizedferredoxin  (cytosol)

6. rxn11735, EC 6.4.1.7
   ATP + 2-Oxoglutarate + H2CO3 → Phosphate + H+ + ADP + Oxalosuccinate  (cytosol)
   Genes: (gnl_DSMZ_unitig_0_quiver_consensus_4569213_4571141 or gnl_DSMZ_unitig_0_quiver_consensus_4842128_4844068 or gnl_DSMZ_unitig_0_quiver_consensus_5217942_5216593 or gnl_DSMZ_unitig_0_quiver_consensus_6971309_6969936 or gnl_DSMZ_unitig_0_quiver_consensus_762747_761401) and gnl_DSMZ_unitig_0_quiver_consensus_6969772_6967985

7. fumarate reductase complex (i.e. FRD, involved in anaerobic respiration, repressed in aerobic respiration), EC 1.3.5.1
   Succinate + Ubiquinone-8 → Fumarate + Ubiquinol-8  (cytosol)
   Genes: gnl_DSMZ_unitig_0_quiver_consensus_1882516_1882881 or gnl_DSMZ_unitig_0_quiver_consensus_1882894_1884657 or gnl_DSMZ_unitig_0_quiver_consensus_1884676_1885365

8. fumarate reductase, EC 1.3.5.1
   Fumarate + 2-Demethylmenaquinol 8 → Succinate + 2-Demethylmenaquinone 8  (cytosol)
   Genes: gnl_DSMZ_unitig_0_quiver_consensus_1882516_1882881 or gnl_DSMZ_unitig_0_quiver_consensus_1882894_1884657 or gnl_DSMZ_unitig_0_quiver_consensus_1884676_1885365

9. Succinic dehydrogenase, EC 1.3.5.1
   Succinate + Ubiquinone-6 → Fumarate + Ubiquinol-6  (cytosol)
   Genes: gnl_DSMZ_unitig_0_quiver_consensus_1882516_1882881 or gnl_DSMZ_unitig_0_quiver_consensus_1882894_1884657 or gnl_DSMZ_unitig_0_quiver_consensus_1884676_1885365

10. succinate dehydrogenase (menaquinol 7:0 proton), EC 1.3.5.1
   Fumarate [cytosol] + mql7 [extracellular space] ⇌ Succinate [cytosol] + Menaquinone 7 [extracellular space]
   Genes: gnl_DSMZ_unitig_0_quiver_consensus_1882516_1882881 or gnl_DSMZ_unitig_0_quiver_consensus_1882894_1884657 or gnl_DSMZ_unitig_0_quiver_consensus_1884676_1885365

11. succinate dehydrogenase (methylmenaquinol 7: 0proton), EC 1.3.5.1
   Fumarate [cytosol] + methymenaquinol 7 [extracellular space] → Succinate [cytosol] + methylmenaquinone 7 [extracellular space]
   Genes: gnl_DSMZ_unitig_0_quiver_consensus_1882516_1882881 or gnl_DSMZ_unitig_0_quiver_consensus_1882894_1884657 or gnl_DSMZ_unitig_0_quiver_consensus_1884676_1885365

12. citrate hydroxymutase, EC 4.2.1.3, 4.2.1.4
   Citrate ⇌ Isocitrate  (cytosol)
   Genes: gnl_DSMZ_unitig_0_quiver_consensus_2027995_2030502

13. isocitrate hydro-lyase (cis-aconitate-forming), EC 4.2.1.3, 4.2.1.4
   Isocitrate ⇌ H2O + cis-Aconitate  (cytosol)
   Genes: gnl_DSMZ_unitig_0_quiver_consensus_2027995_2030502

14. citrate hydro-lyase (cis-aconitate-forming), EC 4.2.1.3, 4.2.1.4
   Citrate ⇌ H2O + cis-Aconitate  (cytosol)
   Genes: gnl_DSMZ_unitig_0_quiver_consensus_2027995_2030502

15. isocitrate hydro-lyase (cis-aconitate-forming), EC 4.2.1.3, 4.2.1.4
   D-threo-Isocitric acid ⇌ H2O + cis-Aconitate  (cytosol)
   Genes: gnl_DSMZ_unitig_0_quiver_consensus_2027995_2030502

16. isocitrate hydro-lyase (cis-aconitate-forming), EC 4.2.1.3, 4.2.1.4
   D-erythro-Isocitric acid ⇌ H2O + cis-Aconitate  (cytosol)
   Genes: gnl_DSMZ_unitig_0_quiver_consensus_2027995_2030502

17. Itaconate:CoA ligase (ADP-forming), EC 6.2.1.5
   H+ + ATP + CoA + Itaconate ⇌ Phosphate + ADP + Itaconyl-CoA  (cytosol)
   Genes: gnl_DSMZ_unitig_0_quiver_consensus_1891498_1892661 and gnl_DSMZ_unitig_0_quiver_consensus_1892664_1893524

18. citrate hydroxymutase, EC 4.2.1.3, 4.2.1.4
   Citrate ⇌ D-threo-Isocitric acid  (cytosol)
   Genes: gnl_DSMZ_unitig_0_quiver_consensus_2027995_2030502

19. citrate hydroxymutase, EC 4.2.1.3, 4.2.1.4
   Citrate ⇌ D-erythro-Isocitric acid  (cytosol)
   Genes: gnl_DSMZ_unitig_0_quiver_consensus_2027995_2030502